A KEGG organism pathway
Organism: Eubacterium siraeum 70/3 (Prokaryotes > Bacteria > Clostridia > unclassified Oscillospiraceae)
Derived from the reference map by orthology, which does not show that the pathway is active here.

[Reactions]
* dTDP-4-oxo-6-deoxy-D-glucose <=> dTDP-4-dehydro-beta-L-rhamnose (R06514, EC 5.1.3.13). Catalysed by dTDP-4-dehydrorhamnose 3,5-epimerase: EUS_16930.
* D-Glucose 1-phosphate <=> D-Glucose 6-phosphate (R08639, EC 5.4.2.2). Catalysed by phosphoglucomutase: EUS_21740.
* D-Glucose => D-Glucose 6-phosphate. ATP + D-Glucose <=> ADP + D-Glucose 6-phosphate (R00299, EC 2.7.1.2). Catalysed by glucokinase: EUS_19230, EUS_13730.

Name of this pathway: Streptomycin biosynthesis - Eubacterium siraeum 70/3
KEGG pathway esu00521
Class: Metabolism > Biosynthesis of other secondary metabolites
